glycogen biosynthesis III (from alpha-maltose 1-phosphate) in an organism or community that the file does not name
Subsystem of Mada106 (Talon-Jost/SynCom), a genome-scale metabolic model of an organism or community that the file does not name. It holds 16 reactions and 5 genes.

1. alpha-D-Glucose 1-phosphate 1,6-phosphomutase (rxn00704_c0), EC 5.4.2.2, 2.7.5.1
   Glucose-1-phosphate <=> D-glucose-6-phosphate  (cytosol)
   Genes: gnl_DSMZ_unitig_0_quiver_consensus_2275765_2274350 or gnl_DSMZ_unitig_0_quiver_consensus_2343976_2345406

2. D-Ribose 1,5-phosphomutase (rxn00778_c0), EC 5.4.2.2, 2.7.5.1
   Ribose 1-phosphate <=> ribose-5-phosphate  (cytosol)
   Genes: gnl_DSMZ_unitig_0_quiver_consensus_2275765_2274350 or gnl_DSMZ_unitig_0_quiver_consensus_2343976_2345406

3. Maltose alpha-D-glucosylmutase (rxn01134_c0), EC 5.4.99.16
   Maltose <=> TRHL  (cytosol)
   Genes: gnl_DSMZ_unitig_0_quiver_consensus_1512480_1513988 or gnl_DSMZ_unitig_0_quiver_consensus_2127735_2129228

4. Maltose alpha-D-glucosylmutase (rxn15225_c0), EC 5.4.99.16
   alpha-Maltose <=> TRHL  (cytosol)
   Genes: gnl_DSMZ_unitig_0_quiver_consensus_1512480_1513988 or gnl_DSMZ_unitig_0_quiver_consensus_2127735_2129228

5. Maltose alpha-D-glucosylmutase (rxn15226_c0), EC 5.4.99.16
   beta-Maltose <=> TRHL  (cytosol)
   Genes: gnl_DSMZ_unitig_0_quiver_consensus_1512480_1513988 or gnl_DSMZ_unitig_0_quiver_consensus_2127735_2129228

6. Trehalose-6-phosphate phosphohydrolase (rxn02004_c0), EC 3.1.3.12
   H2O + Trehalose 6-phosphate => Phosphate + TRHL  (cytosol)

7. alpha-D-Hexose 1-phosphate 1,6-phosphomutase (rxn02379_c0), EC 5.4.2.2, 2.7.5.1
   alpha-D-Hexose 1-phosphate <=> alpha-D-Hexose 6-phosphate  (cytosol)
   Genes: gnl_DSMZ_unitig_0_quiver_consensus_2275765_2274350 or gnl_DSMZ_unitig_0_quiver_consensus_2343976_2345406

8. 1,4-alpha-glucan branching enzyme (glycogen -> bglycogen) (rxn08605_c0), EC 2.4.1.18
   branching glycogen => Glycogen  (cytosol)
   Genes: gnl_DSMZ_unitig_0_quiver_consensus_866180_864048

9. 1,4-alpha-glucan branching enzyme (rxn09399_c0), EC 2.4.1.18
   Amylose <=> Glycogen  (cytosol)
   Genes: gnl_DSMZ_unitig_0_quiver_consensus_866180_864048

10. alpha-D-glucose 1,6-phosphomutase (rxn12204_c0), EC 5.4.2.2, 2.7.5.1
   Glucose-1-phosphate <=> beta-D-Glucose 6-phosphate  (cytosol)
   Genes: gnl_DSMZ_unitig_0_quiver_consensus_2275765_2274350 or gnl_DSMZ_unitig_0_quiver_consensus_2343976_2345406

11. D-Ribose 1,5-phosphomutase (rxn15115_c0), EC 5.4.2.2, 2.7.5.1
   Ribose 1-phosphate <=> alpha-D-Ribose 5-phosphate  (cytosol)
   Genes: gnl_DSMZ_unitig_0_quiver_consensus_2275765_2274350 or gnl_DSMZ_unitig_0_quiver_consensus_2343976_2345406

12. 6-O-mycolyl-trehalose-6-phosphatase (rxn26560_c0), EC 3.1.3.12
   H2O + 6-O-mycolyl-trehalose-6-phosphate-c0 => Phosphate + alpha,alpha'-Trehalose 6-mycolate  (cytosol)

13. 6-O-cis-methoxy-mycolyl-trehalose-6-phosphatase (rxn26561_c0), EC 3.1.3.12
   H2O + 6-O-cis-methoxy-mycolyl-trehalose 6-phosphate => Phosphate + trehalose-cis-methoxy-mono-mycolate  (cytosol)

14. 6-O-trans-methoxy-mycolyl-trehalose-6-phosphatase (rxn26562_c0), EC 3.1.3.12
   H2O + 6-O-trans-methoxy-mycolyl-trehalose 6-phosphate => Phosphate + trehalose-trans-methoxy-mono-mycolate  (cytosol)

15. 6-O-cis-keto-mycolyl-trehalose-6-phosphatase (rxn26563_c0), EC 3.1.3.12
   H2O + 6-O-cis-keto-mycolyl-trehalose 6-phosphate => Phosphate + trehalose-cis-keto-mono-mycolate  (cytosol)

16. 6-O-trans-keto-mycolyl-trehalose-6-phosphatase (rxn26564_c0), EC 3.1.3.12
   H2O + 6-O-trans-keto-mycolyl-trehalose 6-phosphate => Phosphate + trehalose-trans-keto-mono-mycolate  (cytosol)

Genes: gnl_DSMZ_unitig_0_quiver_consensus_2275765_2274350, gnl_DSMZ_unitig_0_quiver_consensus_2343976_2345406, gnl_DSMZ_unitig_0_quiver_consensus_1512480_1513988, gnl_DSMZ_unitig_0_quiver_consensus_2127735_2129228, gnl_DSMZ_unitig_0_quiver_consensus_866180_864048